Lactobacillus reuteri strain 105c (Tjmoutinho/Lactobacillus): Glycolysis / Gluconeogenesis
Organism: Limosilactobacillus reuteri
19 reactions and 31 genes.
The model file names no subsystems; reactions are grouped by the subsystem or pathway that their identifiers have in BiGG, VMH, KEGG or MetaCyc, so a group may be only a fragment of its pathway.

- Oxaloacetate + ITP ⇌ CO2 + Phosphoenolpyruvate + IDP in the cytosol. ITP:oxaloacetate carboxy-lyase (adding ITP; phosphoenolpyruvate-forming) (EC 4.1.1.32), encoded by 1598_._342_._peg_._1576.
- ATP + Pyruvate ⇌ ADP + Phosphoenolpyruvate + H+ in the cytosol. ATP:pyruvate 2-O-phosphotransferase (EC 2.7.1.40), encoded by 1598_._342_._peg_._27.
- 2-Phospho-D-glycerate ⇌ H2O + Phosphoenolpyruvate in the cytosol. 2-phospho-D-glycerate hydro-lyase (phosphoenolpyruvate-forming) (EC 4.2.1.11), encoded by 1598_._342_._peg_._296 or (1598_._342_._peg_._1225 or 1598_._342_._peg_._1763 or 1598_._342_._peg_._2130).
- NAD + Phosphate + Glyceraldehyde3-phosphate ⇌ NADH + H+ + 1,3-Bisphospho-D-glycerate in the cytosol. D-Glyceraldehyde-3-phosphate:NAD+ oxidoreductase(phosphorylating) (EC 1.2.1.12, 1.2.1.59), encoded by 1598_._342_._peg_._299.
- ATP + 3-Phosphoglycerate ⇌ ADP + 1,3-Bisphospho-D-glycerate in the cytosol. ATP:3-phospho-D-glycerate 1-phosphotransferase (EC 2.7.2.3), encoded by 1598_._342_._peg_._298.
- H+ + 1,3-Bisphospho-D-glycerate ⇌ DPG in the cytosol. 3-phospho-D-glycerate 1,2-phosphomutase (EC 5.4.2.1, 5.4.2.4), encoded by 1598_._342_._peg_._1063.
- Oxaloacetate + GTP → CO2 + GDP + Phosphoenolpyruvate in the cytosol. GTP:oxaloacetate carboxy-lyase (adding GTP;phosphoenolpyruvate-forming) (EC 4.1.1.32), encoded by 1598_._342_._peg_._1576.
- NAD + L-Lactate ⇌ NADH + Pyruvate + H+ in the cytosol. (S)-Lactate:NAD+ oxidoreductase (EC 1.1.1.27), encoded by (1598_._342_._peg_._1135 or 1598_._342_._peg_._1380 or 1598_._342_._peg_._2085 or 1598_._342_._peg_._380 or 1598_._342_._peg_._473) or (1598_._342_._peg_._1135 or 1598_._342_._peg_._1380 or 1598_._342_._peg_._2085 or 1598_._342_._peg_._380 or 1598_._342_._peg_._473).
- Pyruvate + TPP + H+ → CO2 + 2-Hydroxyethyl-ThPP in the cytosol. pyruvate:thiamin diphosphate acetaldehydetransferase (decarboxylating) (EC 1.2.4.1, 2.2.1.6, 4.1.1.1), encoded by 1598_._342_._peg_._629 or (1598_._342_._peg_._1995 and 1598_._342_._peg_._1996).
- Lipoamide + 2-Hydroxyethyl-ThPP ⇌ TPP + S-Acetyldihydrolipoamide in the cytosol. 2-(alpha-Hydroxyethyl)thiamine diphosphate:lipoamide (EC 1.2.4.1), encoded by 1598_._342_._peg_._1995 and 1598_._342_._peg_._1996.
- Acetyl-CoA + Dihydrolipoamide ⇌ CoA + S-Acetyldihydrolipoamide in the cytosol. acetyl-CoA:enzyme N6-(dihydrolipoyl)lysine S-acetyltransferase (EC 2.3.1.12), encoded by 1598_._342_._peg_._1994.
- Glyceraldehyde3-phosphate ⇌ Glycerone-phosphate in the cytosol. D-glyceraldehyde-3-phosphate aldose-ketose-isomerase (EC 5.3.1.1), encoded by 1598_._342_._peg_._1109 or 1598_._342_._peg_._1183 or 1598_._342_._peg_._297.
- 2-Phospho-D-glycerate ⇌ 3-Phosphoglycerate in the cytosol. 2-Phospho-D-glycerate 2,3-phosphomutase (EC 5.4.2.1, 5.4.2.11, 5.4.2.12), encoded by 1598_._342_._peg_._609 or 1598_._342_._peg_._95.
- NAD + Ethanol ⇌ NADH + H+ + Acetaldehyde in the cytosol. Ethanol:NAD+ oxidoreductase (EC 1.1.1.1, 1.1.1.71), encoded by (1598_._342_._peg_._1002 or 1598_._342_._peg_._1520 or 1598_._342_._peg_._1887 or 1598_._342_._peg_._572) or (1598_._342_._peg_._1002 or 1598_._342_._peg_._1520 or 1598_._342_._peg_._1887 or 1598_._342_._peg_._572).
- Glucose-1-phosphate ⇌ D-glucose-6-phosphate in the cytosol. alpha-D-Glucose 1-phosphate 1,6-phosphomutase (EC 5.4.2.2, 5.4.2.5), encoded by 1598_._342_._peg_._1753.
- D-glucose-6-phosphate ⇌ beta-D-Glucose 6-phosphate in the cytosol. alpha-D-Glucose 6-phosphate ketol-isomerase (EC 5.1.3.15, 5.3.1.9), encoded by 1598_._342_._peg_._265.
- beta-D-Glucose 6-phosphate ⇌ D-fructose-6-phosphate in the cytosol. beta-D-Glucose 6-phosphate ketol-isomerase (EC 5.3.1.9), encoded by 1598_._342_._peg_._265.
- ATP + beta-D-Glucose ⇌ ADP + H+ + beta-D-Glucose 6-phosphate in the cytosol. ATP:beta-D-glucose 6-phosphotransferase (EC 2.7.1.1, 2.7.1.2), encoded by 1598_._342_._peg_._2176.
- D-Glucose ⇌ beta-D-Glucose in the cytosol. D-glucose 1-epimerase (EC 5.1.3.3), encoded by 1598_._342_._peg_._1893.

Genes: 1598_._342_._peg_._1995, 1598_._342_._peg_._1996, 1598_._342_._peg_._1576, 1598_._342_._peg_._27, 1598_._342_._peg_._299, 1598_._342_._peg_._265, 1598_._342_._peg_._1135, 1598_._342_._peg_._1380, 1598_._342_._peg_._2085, 1598_._342_._peg_._380, 1598_._342_._peg_._473, 1598_._342_._peg_._1109, 1598_._342_._peg_._1183, 1598_._342_._peg_._297, 1598_._342_._peg_._1994, 1598_._342_._peg_._2176, 1598_._342_._peg_._298, 1598_._342_._peg_._609, 1598_._342_._peg_._95, 1598_._342_._peg_._1002, 1598_._342_._peg_._1520, 1598_._342_._peg_._1887, 1598_._342_._peg_._572, 1598_._342_._peg_._629, 1598_._342_._peg_._296, 1598_._342_._peg_._1225, 1598_._342_._peg_._1763, 1598_._342_._peg_._2130, 1598_._342_._peg_._1063, 1598_._342_._peg_._1753, 1598_._342_._peg_._1893